One subsystem of 1338035.3 (emmamglass/PATHGENN), a genome-scale metabolic model of Campylobacter jejuni 32488: 19 reactions and 21 genes.
The model file names no subsystems; reactions are grouped by the subsystem or pathway that their identifiers have in BiGG, VMH, KEGG or MetaCyc, so a group may be only a fragment of its pathway.
Gene identifiers with a prefix, such as cjz:M635_06510, appear to be sequence matches in KEGG and can belong to other species.

1. 2-Phospho-D-glycerate 2,3-phosphomutase, EC 5.4.2.1, 5.4.2.11, 5.4.2.12
   3-Phosphoglycerate <-> 2-Phospho-D-glycerate  (cytosol)
   Genes: cjz:M635_06510

2. 14-3-2-protein, EC 4.2.1.11
   2-Phospho-D-glycerate <-> Phosphoenolpyruvate + H2O  (cytosol)
   Genes: cje:Cj1672c

3. ATP:oxaloacetate carboxy-lyase (transphosphorylating), EC 4.1.1.49
   ATP + Oxaloacetate <-> ADP + CO2 + Phosphoenolpyruvate  (cytosol)
   Genes: cje:Cj0932c

4. ATP:pyruvate 2-O-phosphotransferase, EC 2.7.1.40
   ADP + Phosphoenolpyruvate + H+ <-> ATP + Pyruvate  (cytosol)
   Genes: cjz:M635_06270

5. pyruvate dehydrogenase E1 component alpha subunit, EC 1.2.4.1, 2.2.1.6, 4.1.1.1
   Pyruvate + TPP + H+ -> CO2 + 2-Hydroxyethyl-ThPP  (cytosol)
   Genes: cje:Cj0575 or cjz:M635_07235

6. pyruvate synthase, EC 1.2.7.-, 1.2.7.1
   CoA + Pyruvate + 2 Oxidizedferredoxin <-> CO2 + Acetyl-CoA + H+ + 2 Reducedferredoxin  (cytosol)
   Genes: cje:Cj0537 or cjz:M635_03075 or cje:Cj0536

7. (S)-Lactate:NAD+ oxidoreductase, EC 1.1.1.27
   NAD + L-Lactate <-> NADH + Pyruvate + H+  (cytosol)
   Genes: cjz:M635_01525

8. Phosphoglucomutase, EC 5.4.2.2, 5.4.2.5
   Glucose-1-phosphate <-> D-glucose-6-phosphate  (cytosol)
   Genes: scou:SCORR_v1c07590 or cjz:M635_02710

9. Glucose-6-Phosphate Isomerase, EC 5.1.3.15, 5.3.1.9
   D-glucose-6-phosphate <-> beta-D-Glucose 6-phosphate  (cytosol)
   Genes: cje:Cj1535c

10. Glucose-6-Phosphate Isomerase, EC 5.3.1.9
   beta-D-Glucose 6-phosphate <-> D-fructose-6-phosphate  (cytosol)
   Genes: cje:Cj1535c

11. Protein-N(pai)-phosphohistidine:sugar N(pai)-phosphotransferase, EC 2.7.1.69
   Protein N-pros-phosphohistidine + ALPHA-D-GLUCOSE <-> Protein histidine + 6-O-phosphonato-alpha-D-glucopyranose  (cytosol)
   Genes: sgl:SG1913

12. RXN-6182, EC 5.3.1.9
   6-O-phosphonato-alpha-D-glucopyranose <-> 6-O-phosphonato-beta-D-fructofuranose  (cytosol)
   Genes: cje:Cj1535c

13. D-fructose 1,6-diphosphatase, EC 3.1.3.11
   H2O + 1,6-di-O-phosphonato-beta-D-fructofuranose <-> Phosphate + 6-O-phosphonato-beta-D-fructofuranose  (cytosol)
   Genes: cje:Cj0840c

14. 1,6-Diphosphofructose aldolase, EC 4.1.2.13
   1,6-di-O-phosphonato-beta-D-fructofuranose <-> Glycerone-phosphate + Glyceraldehyde3-phosphate  (cytosol)
   Genes: cjz:M635_07350

15. Triosephosphate Isomerase, EC 5.3.1.1
   Glyceraldehyde3-phosphate <-> Glycerone-phosphate  (cytosol)
   Genes: cjj:CJJ81176_1400

16. 3-phosphoglyceraldehyde dehydrogenase, EC 1.2.1.12, 1.2.1.59
   NAD + Phosphate + Glyceraldehyde3-phosphate <-> NADH + H+ + 1,3-Bisphospho-D-glycerate  (cytosol)
   Genes: cje:Cj1403c

17. 3-PGK, EC 2.7.2.3
   ATP + 3-Phosphoglycerate <-> ADP + 1,3-Bisphospho-D-glycerate  (cytosol)
   Genes: cjz:M635_02685

18. ALCOHOL-DEHYDROG-RXN, EC 1.1.1.1, 1.1.1.71
   Ethanol + NAD <-> NADH + H+ + Acetaldehyde  (cytosol)
   Genes: plf:PANA5342_3314

19. Acetyl-Coa Synthetase, EC 6.2.1.1
   ATP + CoA + Acetate -> PPi + AMP + Acetyl-CoA + H+  (cytosol)
   Genes: cje:Cj1537c

Genes: cje:Cj1672c, cjz:M635_06510, cje:Cj0575, cjz:M635_07235, scou:SCORR_v1c07590, cjz:M635_02710, cjj:CJJ81176_1400, cje:Cj0932c, sgl:SG1913, cje:Cj0537, cjz:M635_03075, cje:Cj0536, cjz:M635_07350, cjz:M635_02685, cjz:M635_06270, cje:Cj1403c, plf:PANA5342_3314, cje:Cj0840c, cje:Cj1537c, cjz:M635_01525, cje:Cj1535c

Subsystem: Glycolysis / Gluconeogenesis